Keratan sulfate degradation in Homo sapiens (part 2 of 2)
Subsystem of ecModel (SysBioChalmers/EnzymeConstrained_humanModels), a genome-scale metabolic model of Homo sapiens. It holds 173 reactions and 13 genes.

88. (No2) (HMR_7406No2)
   2.0032e-07 prot_Q8WVB3 [extracellular] + pmet_HMR_7406 [lysosome] => keratan sulfate I, degradation product 26 [lysosome] + N-acetylglucosamine [lysosome]
   Genes: HEXD

89. (No3) (HMR_7406No3)
   2.0032e-07 prot_P06865 [extracellular] + pmet_HMR_7406 [lysosome] => keratan sulfate I, degradation product 26 [lysosome] + N-acetylglucosamine [lysosome]
   Genes: HEXA

90. (arm) (arm_HMR_7407)
   2 H2O + keratan sulfate I, degradation product 24 => pmet_HMR_7407  (lysosome)
   Genes: HEXB or HEXD or HEXA

91. (No1) (HMR_7407No1)
   2.0032e-07 prot_P07686 [extracellular] + pmet_HMR_7407 [lysosome] => H+ [lysosome] + keratan sulfate I, degradation product 26 [lysosome] + N-acetylglucosamine [lysosome] + sulfate [lysosome]
   Genes: HEXB

92. (No2) (HMR_7407No2)
   2.0032e-07 prot_Q8WVB3 [extracellular] + pmet_HMR_7407 [lysosome] => H+ [lysosome] + keratan sulfate I, degradation product 26 [lysosome] + N-acetylglucosamine [lysosome] + sulfate [lysosome]
   Genes: HEXD

93. (No3) (HMR_7407No3)
   2.0032e-07 prot_P06865 [extracellular] + pmet_HMR_7407 [lysosome] => H+ [lysosome] + keratan sulfate I, degradation product 26 [lysosome] + N-acetylglucosamine [lysosome] + sulfate [lysosome]
   Genes: HEXA

94. (No2) (HMR_7402No2)
   2.0032e-07 prot_Q8WVB3 [extracellular] + pmet_HMR_7402 [lysosome] => keratan sulfate I, degradation product 23 [lysosome] + N-acetylglucosamine [lysosome]
   Genes: HEXD

95. (No3) (HMR_7402No3)
   2.0032e-07 prot_P06865 [extracellular] + pmet_HMR_7402 [lysosome] => keratan sulfate I, degradation product 23 [lysosome] + N-acetylglucosamine [lysosome]
   Genes: HEXA

96. (arm) (arm_HMR_7403)
   2 H2O + keratan sulfate I, degradation product 21 => pmet_HMR_7403  (lysosome)
   Genes: HEXB or HEXD or HEXA

97. (No1) (HMR_7403No1)
   2.0032e-07 prot_P07686 [extracellular] + pmet_HMR_7403 [lysosome] => H+ [lysosome] + keratan sulfate I, degradation product 23 [lysosome] + N-acetylglucosamine [lysosome] + sulfate [lysosome]
   Genes: HEXB

98. (No2) (HMR_7403No2)
   2.0032e-07 prot_Q8WVB3 [extracellular] + pmet_HMR_7403 [lysosome] => H+ [lysosome] + keratan sulfate I, degradation product 23 [lysosome] + N-acetylglucosamine [lysosome] + sulfate [lysosome]
   Genes: HEXD

99. (No3) (HMR_7403No3)
   2.0032e-07 prot_P06865 [extracellular] + pmet_HMR_7403 [lysosome] => H+ [lysosome] + keratan sulfate I, degradation product 23 [lysosome] + N-acetylglucosamine [lysosome] + sulfate [lysosome]
   Genes: HEXA

100. (No2) (HMR_7399No2)
   2.0032e-07 prot_Q8WVB3 [extracellular] + pmet_HMR_7399 [lysosome] => keratan sulfate I, degradation product 20 [lysosome] + N-acetylglucosamine [lysosome]
   Genes: HEXD

101. (No3) (HMR_7399No3)
   2.0032e-07 prot_P06865 [extracellular] + pmet_HMR_7399 [lysosome] => keratan sulfate I, degradation product 20 [lysosome] + N-acetylglucosamine [lysosome]
   Genes: HEXA

102. (arm) (arm_HMR_7398)
   2 H2O + keratan sulfate I, degradation product 18 => pmet_HMR_7398  (lysosome)
   Genes: HEXB or HEXD or HEXA

103. (No1) (HMR_7398No1)
   2.0032e-07 prot_P07686 [extracellular] + pmet_HMR_7398 [lysosome] => H+ [lysosome] + keratan sulfate I, degradation product 20 [lysosome] + N-acetylglucosamine [lysosome] + sulfate [lysosome]
   Genes: HEXB

104. (No2) (HMR_7398No2)
   2.0032e-07 prot_Q8WVB3 [extracellular] + pmet_HMR_7398 [lysosome] => H+ [lysosome] + keratan sulfate I, degradation product 20 [lysosome] + N-acetylglucosamine [lysosome] + sulfate [lysosome]
   Genes: HEXD

105. (No3) (HMR_7398No3)
   2.0032e-07 prot_P06865 [extracellular] + pmet_HMR_7398 [lysosome] => H+ [lysosome] + keratan sulfate I, degradation product 20 [lysosome] + N-acetylglucosamine [lysosome] + sulfate [lysosome]
   Genes: HEXA

106. (No2) (HMR_7394No2)
   2.0032e-07 prot_Q8WVB3 [extracellular] + pmet_HMR_7394 [lysosome] => keratan sulfate I, degradation product 17 [lysosome] + N-acetylglucosamine [lysosome]
   Genes: HEXD

107. (No3) (HMR_7394No3)
   2.0032e-07 prot_P06865 [extracellular] + pmet_HMR_7394 [lysosome] => keratan sulfate I, degradation product 17 [lysosome] + N-acetylglucosamine [lysosome]
   Genes: HEXA

108. (arm) (arm_HMR_7395)
   2 H2O + keratan sulfate I, degradation product 15 => pmet_HMR_7395  (lysosome)
   Genes: HEXB or HEXD or HEXA

109. (No1) (HMR_7395No1)
   2.0032e-07 prot_P07686 [extracellular] + pmet_HMR_7395 [lysosome] => H+ [lysosome] + keratan sulfate I, degradation product 17 [lysosome] + N-acetylglucosamine [lysosome] + sulfate [lysosome]
   Genes: HEXB

110. (No2) (HMR_7395No2)
   2.0032e-07 prot_Q8WVB3 [extracellular] + pmet_HMR_7395 [lysosome] => H+ [lysosome] + keratan sulfate I, degradation product 17 [lysosome] + N-acetylglucosamine [lysosome] + sulfate [lysosome]
   Genes: HEXD

111. (No3) (HMR_7395No3)
   2.0032e-07 prot_P06865 [extracellular] + pmet_HMR_7395 [lysosome] => H+ [lysosome] + keratan sulfate I, degradation product 17 [lysosome] + N-acetylglucosamine [lysosome] + sulfate [lysosome]
   Genes: HEXA

112. (No2) (HMR_7390No2)
   2.0032e-07 prot_Q8WVB3 [extracellular] + pmet_HMR_7390 [lysosome] => keratan sulfate I, degradation product 14 [lysosome] + N-acetylglucosamine [lysosome]
   Genes: HEXD

113. (No3) (HMR_7390No3)
   2.0032e-07 prot_P06865 [extracellular] + pmet_HMR_7390 [lysosome] => keratan sulfate I, degradation product 14 [lysosome] + N-acetylglucosamine [lysosome]
   Genes: HEXA

114. (arm) (arm_HMR_7391)
   2 H2O + keratan sulfate I, degradation product 12 => pmet_HMR_7391  (lysosome)
   Genes: HEXB or HEXD or HEXA

115. (No1) (HMR_7391No1)
   2.0032e-07 prot_P07686 [extracellular] + pmet_HMR_7391 [lysosome] => H+ [lysosome] + keratan sulfate I, degradation product 14 [lysosome] + N-acetylglucosamine [lysosome] + sulfate [lysosome]
   Genes: HEXB

116. (No2) (HMR_7391No2)
   2.0032e-07 prot_Q8WVB3 [extracellular] + pmet_HMR_7391 [lysosome] => H+ [lysosome] + keratan sulfate I, degradation product 14 [lysosome] + N-acetylglucosamine [lysosome] + sulfate [lysosome]
   Genes: HEXD

117. (No3) (HMR_7391No3)
   2.0032e-07 prot_P06865 [extracellular] + pmet_HMR_7391 [lysosome] => H+ [lysosome] + keratan sulfate I, degradation product 14 [lysosome] + N-acetylglucosamine [lysosome] + sulfate [lysosome]
   Genes: HEXA

118. (No2) (HMR_7386No2)
   2.0032e-07 prot_Q8WVB3 [extracellular] + pmet_HMR_7386 [lysosome] => keratan sulfate I, degradation product 11 [lysosome] + N-acetylglucosamine [lysosome]
   Genes: HEXD

119. (No3) (HMR_7386No3)
   2.0032e-07 prot_P06865 [extracellular] + pmet_HMR_7386 [lysosome] => keratan sulfate I, degradation product 11 [lysosome] + N-acetylglucosamine [lysosome]
   Genes: HEXA

120. (arm) (arm_HMR_7387)
   2 H2O + keratan sulfate I, degradation product 9 => pmet_HMR_7387  (lysosome)
   Genes: HEXB or HEXD or HEXA

121. (No1) (HMR_7387No1)
   2.0032e-07 prot_P07686 [extracellular] + pmet_HMR_7387 [lysosome] => H+ [lysosome] + keratan sulfate I, degradation product 11 [lysosome] + N-acetylglucosamine [lysosome] + sulfate [lysosome]
   Genes: HEXB

122. (No2) (HMR_7387No2)
   2.0032e-07 prot_Q8WVB3 [extracellular] + pmet_HMR_7387 [lysosome] => H+ [lysosome] + keratan sulfate I, degradation product 11 [lysosome] + N-acetylglucosamine [lysosome] + sulfate [lysosome]
   Genes: HEXD

123. (No3) (HMR_7387No3)
   2.0032e-07 prot_P06865 [extracellular] + pmet_HMR_7387 [lysosome] => H+ [lysosome] + keratan sulfate I, degradation product 11 [lysosome] + N-acetylglucosamine [lysosome] + sulfate [lysosome]
   Genes: HEXA

124. (No2) (HMR_7383No2)
   2.0032e-07 prot_Q8WVB3 [extracellular] + pmet_HMR_7383 [lysosome] => keratan sulfate I, degradation product 8 [lysosome] + 2 N-acetylglucosamine [lysosome]
   Genes: HEXD

125. (No3) (HMR_7383No3)
   2.0032e-07 prot_P06865 [extracellular] + pmet_HMR_7383 [lysosome] => keratan sulfate I, degradation product 8 [lysosome] + 2 N-acetylglucosamine [lysosome]
   Genes: HEXA

126. (arm) (arm_HMR_7382)
   3 H2O + keratan sulfate I, degradation product 6 => pmet_HMR_7382  (lysosome)
   Genes: HEXB or HEXD or HEXA

127. (No1) (HMR_7382No1)
   2.0032e-07 prot_P07686 [extracellular] + pmet_HMR_7382 [lysosome] => H+ [lysosome] + keratan sulfate I, degradation product 8 [lysosome] + 2 N-acetylglucosamine [lysosome] + sulfate [lysosome]
   Genes: HEXB

128. (No2) (HMR_7382No2)
   2.0032e-07 prot_Q8WVB3 [extracellular] + pmet_HMR_7382 [lysosome] => H+ [lysosome] + keratan sulfate I, degradation product 8 [lysosome] + 2 N-acetylglucosamine [lysosome] + sulfate [lysosome]
   Genes: HEXD

129. (No3) (HMR_7382No3)
   2.0032e-07 prot_P06865 [extracellular] + pmet_HMR_7382 [lysosome] => H+ [lysosome] + keratan sulfate I, degradation product 8 [lysosome] + 2 N-acetylglucosamine [lysosome] + sulfate [lysosome]
   Genes: HEXA

130. (No2) (HMR_7375No2)
   1.6244e-05 prot_P04066 [extracellular] + pmet_HMR_7375 [lysosome] => 6-deoxy-L-galactose [lysosome] + keratan sulfate I, degradation product 1 [lysosome]
   Genes: FUCA1

131. (No1) (HMR_7455No1)
   H2O [lysosome] + keratan sulfate II (core 2-linked) [lysosome] + 1.5632e-07 prot_P16278 [extracellular] + 1.5632e-07 prot_P10619 [extracellular] + 1.5632e-07 prot_Q99519 [extracellular] + 1.5632e-07 prot_P34059 [extracellular] => keratan sulfate II (core 2-linked), degradation product 1 [lysosome] + N-acetylneuraminate [lysosome]
   Genes: CTSA and GALNS and GLB1 and NEU1

132. (No1) (HMR_7456No1)
   H2O [lysosome] + keratan sulfate II (core 2-linked), degradation product 1 [lysosome] + 1.5632e-07 prot_P16278 [extracellular] + 1.5632e-07 prot_P10619 [extracellular] + 1.5632e-07 prot_Q99519 [extracellular] + 1.5632e-07 prot_P34059 [extracellular] => H+ [lysosome] + keratan sulfate II (core 2-linked), degradation product 2 [lysosome] + sulfate [lysosome]
   Genes: CTSA and GALNS and GLB1 and NEU1

133. (No1) (HMR_7457No1)
   2 H2O [lysosome] + keratan sulfate II (core 2-linked), degradation product 2 [lysosome] + 1.5632e-07 prot_P16278 [extracellular] + 1.5632e-07 prot_P10619 [extracellular] + 1.5632e-07 prot_Q99519 [extracellular] + 1.5632e-07 prot_P34059 [extracellular] => 2 galactose [lysosome] + keratan sulfate II (core 2-linked), degradation product 3 [lysosome]
   Genes: CTSA and GALNS and GLB1 and NEU1

134. (No1) (HMR_7458No1)
   H2O [lysosome] + keratan sulfate II (core 2-linked), degradation product 3 [lysosome] + 0.00018077 prot_P15586 [extracellular] => H+ [lysosome] + keratan sulfate II (core 2-linked), degradation product 4 [lysosome] + sulfate [lysosome]
   Genes: GNS

135. (arm) (arm_HMR_7460)
   H2O + keratan sulfate II (core 2-linked), degradation product 4 => pmet_HMR_7460  (lysosome)
   Genes: HEXB or HEXD or HEXA

136. (No1) (HMR_7460No1)
   2.0032e-07 prot_P07686 [extracellular] + pmet_HMR_7460 [lysosome] => keratan sulfate II (core 2-linked), degradation product 5 [lysosome] + N-acetylglucosamine [lysosome]
   Genes: HEXB

137. (No1) (HMR_7461No1)
   H2O [lysosome] + keratan sulfate II (core 2-linked), degradation product 5 [lysosome] + 1.5632e-07 prot_P16278 [extracellular] + 1.5632e-07 prot_P10619 [extracellular] + 1.5632e-07 prot_Q99519 [extracellular] + 1.5632e-07 prot_P34059 [extracellular] => galactose [lysosome] + keratan sulfate II (core 2-linked), degradation product 6 [lysosome]
   Genes: CTSA and GALNS and GLB1 and NEU1

138. (arm) (arm_HMR_7462)
   2 H2O + keratan sulfate II (core 2-linked), degradation product 6 => pmet_HMR_7462  (lysosome)
   Genes: HEXB or HEXD or HEXA

139. (No1) (HMR_7462No1)
   2.0032e-07 prot_P07686 [extracellular] + pmet_HMR_7462 [lysosome] => H+ [lysosome] + keratan sulfate II (core 2-linked), degradation product 8 [lysosome] + N-acetylglucosamine [lysosome] + sulfate [lysosome]
   Genes: HEXB

140. (No1) (HMR_7465No1)
   H2O [lysosome] + keratan sulfate II (core 2-linked), degradation product 8 [lysosome] + 1.5632e-07 prot_P16278 [extracellular] + 1.5632e-07 prot_P10619 [extracellular] + 1.5632e-07 prot_Q99519 [extracellular] + 1.5632e-07 prot_P34059 [extracellular] => galactose [lysosome] + keratan sulfate II (core 2-linked), degradation product 9 [lysosome]
   Genes: CTSA and GALNS and GLB1 and NEU1

141. (arm) (arm_HMR_7466)
   H2O + keratan sulfate II (core 2-linked), degradation product 9 => pmet_HMR_7466  (lysosome)
   Genes: HEXB or HEXD or HEXA

142. (No1) (HMR_7466No1)
   2.0032e-07 prot_P07686 [extracellular] + pmet_HMR_7466 [lysosome] => F1alpha [lysosome] + N-acetylglucosamine [lysosome]
   Genes: HEXB

143. (No1) (HMR_7467No1)
   F1alpha [lysosome] + H2O [lysosome] + 1.5632e-07 prot_P16278 [extracellular] + 1.5632e-07 prot_P10619 [extracellular] + 1.5632e-07 prot_Q99519 [extracellular] + 1.5632e-07 prot_P34059 [extracellular] => core 6 [lysosome] + galactose [lysosome]
   Genes: CTSA and GALNS and GLB1 and NEU1

144. HMR_7468
   core 6 + H2O => N-acetylglucosamine + Tn-antigen  (lysosome)

145. (No1) (HMR_7469No1)
   H+ [lysosome] + Tn-antigen [lysosome] + UDP [lysosome] + 1.7042e-05 prot_P17050 [extracellular] => [protein]-L-serine [lysosome] + UDP-N-acetyl-D-galactosamine [lysosome]
   Genes: NAGA

146. N-Acetylgalactosaminidase, Alpha- (No1) (NAGA2lyNo1)
   H+ [lysosome] + Tn-antigen [lysosome] + UDP [lysosome] + 1.7042e-05 prot_P17050 [extracellular] => UDP-N-acetyl-D-galactosamine [lysosome] + Protein-Linked Serine Or Threonine Residue (O-Glycosylation Site) [lysosome]
   Genes: NAGA

147. (No2) (HMR_7466No2)
   2.0032e-07 prot_Q8WVB3 [extracellular] + pmet_HMR_7466 [lysosome] => F1alpha [lysosome] + N-acetylglucosamine [lysosome]
   Genes: HEXD

148. (No3) (HMR_7466No3)
   2.0032e-07 prot_P06865 [extracellular] + pmet_HMR_7466 [lysosome] => F1alpha [lysosome] + N-acetylglucosamine [lysosome]
   Genes: HEXA

149. (No2) (HMR_7462No2)
   2.0032e-07 prot_Q8WVB3 [extracellular] + pmet_HMR_7462 [lysosome] => H+ [lysosome] + keratan sulfate II (core 2-linked), degradation product 8 [lysosome] + N-acetylglucosamine [lysosome] + sulfate [lysosome]
   Genes: HEXD

150. (No3) (HMR_7462No3)
   2.0032e-07 prot_P06865 [extracellular] + pmet_HMR_7462 [lysosome] => H+ [lysosome] + keratan sulfate II (core 2-linked), degradation product 8 [lysosome] + N-acetylglucosamine [lysosome] + sulfate [lysosome]
   Genes: HEXA

151. (No1) (HMR_7463No1)
   H2O [lysosome] + keratan sulfate II (core 2-linked), degradation product 6 [lysosome] + 0.00018077 prot_P15586 [extracellular] => H+ [lysosome] + keratan sulfate II (core 2-linked), degradation product 7 [lysosome] + sulfate [lysosome]
   Genes: GNS

152. (arm) (arm_HMR_7464)
   H2O + keratan sulfate II (core 2-linked), degradation product 7 => pmet_HMR_7464  (lysosome)
   Genes: HEXB or HEXD or HEXA

153. (No1) (HMR_7464No1)
   2.0032e-07 prot_P07686 [extracellular] + pmet_HMR_7464 [lysosome] => keratan sulfate II (core 2-linked), degradation product 8 [lysosome] + N-acetylglucosamine [lysosome]
   Genes: HEXB

154. (No2) (HMR_7464No2)
   2.0032e-07 prot_Q8WVB3 [extracellular] + pmet_HMR_7464 [lysosome] => keratan sulfate II (core 2-linked), degradation product 8 [lysosome] + N-acetylglucosamine [lysosome]
   Genes: HEXD

155. (No3) (HMR_7464No3)
   2.0032e-07 prot_P06865 [extracellular] + pmet_HMR_7464 [lysosome] => keratan sulfate II (core 2-linked), degradation product 8 [lysosome] + N-acetylglucosamine [lysosome]
   Genes: HEXA

156. (No2) (HMR_7460No2)
   2.0032e-07 prot_Q8WVB3 [extracellular] + pmet_HMR_7460 [lysosome] => keratan sulfate II (core 2-linked), degradation product 5 [lysosome] + N-acetylglucosamine [lysosome]
   Genes: HEXD

157. (No3) (HMR_7460No3)
   2.0032e-07 prot_P06865 [extracellular] + pmet_HMR_7460 [lysosome] => keratan sulfate II (core 2-linked), degradation product 5 [lysosome] + N-acetylglucosamine [lysosome]
   Genes: HEXA

158. (arm) (arm_HMR_7459)
   2 H2O + keratan sulfate II (core 2-linked), degradation product 3 => pmet_HMR_7459  (lysosome)
   Genes: HEXB or HEXD or HEXA

159. (No1) (HMR_7459No1)
   2.0032e-07 prot_P07686 [extracellular] + pmet_HMR_7459 [lysosome] => H+ [lysosome] + keratan sulfate II (core 2-linked), degradation product 5 [lysosome] + N-acetylglucosamine [lysosome] + sulfate [lysosome]
   Genes: HEXB

160. (No2) (HMR_7459No2)
   2.0032e-07 prot_Q8WVB3 [extracellular] + pmet_HMR_7459 [lysosome] => H+ [lysosome] + keratan sulfate II (core 2-linked), degradation product 5 [lysosome] + N-acetylglucosamine [lysosome] + sulfate [lysosome]
   Genes: HEXD

161. (No3) (HMR_7459No3)
   2.0032e-07 prot_P06865 [extracellular] + pmet_HMR_7459 [lysosome] => H+ [lysosome] + keratan sulfate II (core 2-linked), degradation product 5 [lysosome] + N-acetylglucosamine [lysosome] + sulfate [lysosome]
   Genes: HEXA

162. (No1) (HMR_7484No1)
   H2O [lysosome] + keratan sulfate II (core 4-linked) [lysosome] + 1.5632e-07 prot_P16278 [extracellular] + 1.5632e-07 prot_P10619 [extracellular] + 1.5632e-07 prot_Q99519 [extracellular] + 1.5632e-07 prot_P34059 [extracellular] => keratan sulfate II (core 4-linked), degradation product 1 [lysosome] + N-acetylneuraminate [lysosome]
   Genes: CTSA and GALNS and GLB1 and NEU1

163. (No1) (HMR_7485No1)
   H2O [lysosome] + keratan sulfate II (core 4-linked), degradation product 1 [lysosome] + 1.5632e-07 prot_P16278 [extracellular] + 1.5632e-07 prot_P10619 [extracellular] + 1.5632e-07 prot_Q99519 [extracellular] + 1.5632e-07 prot_P34059 [extracellular] => H+ [lysosome] + keratan sulfate II (core 4-linked), degradation product 2 [lysosome] + sulfate [lysosome]
   Genes: CTSA and GALNS and GLB1 and NEU1

164. (No1) (HMR_7486No1)
   2 H2O [lysosome] + keratan sulfate II (core 4-linked), degradation product 2 [lysosome] + 1.5632e-07 prot_P16278 [extracellular] + 1.5632e-07 prot_P10619 [extracellular] + 1.5632e-07 prot_Q99519 [extracellular] + 1.5632e-07 prot_P34059 [extracellular] => 2 galactose [lysosome] + keratan sulfate II (core 4-linked), degradation product 3 [lysosome]
   Genes: CTSA and GALNS and GLB1 and NEU1

165. (No1) (HMR_7487No1)
   H2O [lysosome] + keratan sulfate II (core 4-linked), degradation product 3 [lysosome] + 0.00018077 prot_P15586 [extracellular] => H+ [lysosome] + keratan sulfate II (core 4-linked), degradation product 4 [lysosome] + sulfate [lysosome]
   Genes: GNS

166. (arm) (arm_HMR_7489)
   2 H2O + keratan sulfate II (core 4-linked), degradation product 4 => pmet_HMR_7489  (lysosome)
   Genes: HEXB or HEXD or HEXA

167. (No1) (HMR_7489No1)
   2.0032e-07 prot_P07686 [extracellular] + pmet_HMR_7489 [lysosome] => keratan sulfate II (core 2-linked), degradation product 5 [lysosome] + 2 N-acetylglucosamine [lysosome]
   Genes: HEXB

168. (No2) (HMR_7489No2)
   2.0032e-07 prot_Q8WVB3 [extracellular] + pmet_HMR_7489 [lysosome] => keratan sulfate II (core 2-linked), degradation product 5 [lysosome] + 2 N-acetylglucosamine [lysosome]
   Genes: HEXD

169. (No3) (HMR_7489No3)
   2.0032e-07 prot_P06865 [extracellular] + pmet_HMR_7489 [lysosome] => keratan sulfate II (core 2-linked), degradation product 5 [lysosome] + 2 N-acetylglucosamine [lysosome]
   Genes: HEXA

170. (arm) (arm_HMR_7488)
   3 H2O + keratan sulfate II (core 4-linked), degradation product 3 => pmet_HMR_7488  (lysosome)
   Genes: HEXB or HEXD or HEXA

171. (No1) (HMR_7488No1)
   2.0032e-07 prot_P07686 [extracellular] + pmet_HMR_7488 [lysosome] => H+ [lysosome] + keratan sulfate II (core 2-linked), degradation product 5 [lysosome] + 2 N-acetylglucosamine [lysosome] + sulfate [lysosome]
   Genes: HEXB

172. (No2) (HMR_7488No2)
   2.0032e-07 prot_Q8WVB3 [extracellular] + pmet_HMR_7488 [lysosome] => H+ [lysosome] + keratan sulfate II (core 2-linked), degradation product 5 [lysosome] + 2 N-acetylglucosamine [lysosome] + sulfate [lysosome]
   Genes: HEXD

173. (No3) (HMR_7488No3)
   2.0032e-07 prot_P06865 [extracellular] + pmet_HMR_7488 [lysosome] => H+ [lysosome] + keratan sulfate II (core 2-linked), degradation product 5 [lysosome] + 2 N-acetylglucosamine [lysosome] + sulfate [lysosome]
   Genes: HEXA